One subsystem of AGORA2 Escherichia coli P0304816 15, a genome-scale metabolic model of Escherichia coli P0304816 15, version 2.01: 12 reactions and 7 genes.

1. Cytosine Deaminase, EC 3.5.4.1
   cytosine + H2O + H+ -> Ammonium + uracil  (cytosol)
   Genes: ECP030481615_RS01750

2. Pyrimidine-Nucleoside Phosphorylase (Uracil), EC 2.4.2.2, 2.4.2.3
   phosphate + Uridine <-> alpha-D-Ribose 1-phosphate + uracil  (cytosol)
   Genes: ECP030481615_RS20845

3. DUTP Diphosphatase, EC 3.6.1.-, 3.6.1.23, 3.6.1.9
   dUTP + H2O -> dUMP + H+ + Diphosphate  (cytosol)
   Genes: ECP030481615_RS19795

4. 5-Nucleotidase (dUMP), EC 3.1.3.5, 3.1.3.89
   dUMP + H2O -> Deoxyuridine + phosphate  (cytosol)
   Genes: ECP030481615_RS02460 or ECP030481615_RS14625

5. 5-Methylcytosine aminohydrolase, EC 3.5.4.1
   5-Methylcytosine + H2O + H+ -> Ammonium + Thymine  (cytosol)
   Genes: ECP030481615_RS01750

6. Thymidine Phosphorylase, EC 2.4.2.2, 2.4.2.4
   phosphate + Thymidine <-> 2-Deoxy-D-ribose 1-phosphate + Thymine  (cytosol)
   Genes: ECP030481615_RS24210

7. 5-Nucleotidase (UMP), EC 3.1.3.5
   H2O + UMP -> phosphate + Uridine  (cytosol)
   Genes: ECP030481615_RS02460

8. 5-Nucleotidase (dCMP), EC 3.1.3.5, 3.1.3.89
   dCMP + H2O -> Deoxycytidine + phosphate  (cytosol)
   Genes: ECP030481615_RS02460

9. Deoxycytidine Deaminase, EC 3.5.4.5
   Deoxycytidine + H2O + H+ -> Deoxyuridine + Ammonium  (cytosol)
   Genes: ECP030481615_RS11570

10. 5-Nucleotidase (CMP), EC 3.1.3.5, 3.1.3.91
   CMP + H2O -> Cytidine + phosphate  (cytosol)
   Genes: ECP030481615_RS02460

11. Cytidine Deaminase, EC 3.5.4.5
   Cytidine + H2O + H+ -> Ammonium + Uridine  (cytosol)
   Genes: ECP030481615_RS11570

12. 5-Nucleotidase (dTMP), EC 3.1.3.35, 3.1.3.5, 3.1.3.89
   dTMP + H2O -> phosphate + Thymidine  (cytosol)
   Genes: ECP030481615_RS02460

Genes: ECP030481615_RS01750, ECP030481615_RS11570, ECP030481615_RS19795, ECP030481615_RS02460, ECP030481615_RS14625, ECP030481615_RS20845, ECP030481615_RS24210

Subsystem: Pyrimidine catabolism